# Cardiolipin Biosynthesis CL(22:5(4Z,7Z,10Z,13Z,16Z)/14:0/22:6(4Z,7Z,10Z,13Z,16Z,19Z)/16:1(9Z)) (SMP0308452)

Organism: Mus musculus
Category: Metabolite Pathway / Metabolic

## Summary
Cardiolipin (CL) is an important component of the inner mitochondrial membrane where it constitutes about 20% of the total lipid composition. It is essential for the optimal function of numerous enzymes that are involved in mitochondrial energy metabolism (Wikipedia). Cardiolipin biosynthesis occurs mainly in the mitochondria, but there also exists an alternative synthesis route for CDP-diacylglycerol that takes place in the endoplasmic reticulum. This second route may supplement this pathway. All membrane-localized enzymes are coloured dark green in the image. First, dihydroxyacetone phosphate (or glycerone phosphate) from glycolysis is used by the cytosolic enzyme glycerol-3-phosphate dehydrogenase [NAD(+)] to synthesize sn-glycerol 3-phosphate. Second, the mitochondrial outer membrane enzyme glycerol-3-phosphate acyltransferase esterifies an acyl-group to the sn-1 position of sn-glycerol 3-phosphate to form 1-acyl-sn-glycerol 3-phosphate (lysophosphatidic acid or LPA). Third, the enzyme 1-acyl-sn-glycerol-3-phosphate acyltransferase converts LPA into phosphatidic acid (PA or 1,2-diacyl-sn-glycerol 3-phosphate) by esterifying an acyl-group to the sn-2 position of the glycerol backbone. PA is then transferred to the inner mitochondrial membrane to continue cardiolipin synthesis. Fourth, magnesium-dependent phosphatidate cytidylyltransferase catalyzes the conversion of PA into CDP-diacylglycerol. Fifth, CDP-diacylglycerol--glycerol-3-phosphate 3-phosphatidyltransferase synthesizes phosphatidylglycerophosphate (PGP). Sixth, phosphatidylglycerophosphatase and protein-tyrosine phosphatase dephosphorylates PGP to form phosphatidylglycerol (PG). Last, cardiolipin synthase catalyzes the synthesis of cardiolipin by transferring a phosphatidyl group from a second CDP-diacylglycerol to PG. It requires a divalent metal cation cofactor.

## References
PMID 3027100, PMID 3755721, PMID 3015943, PMID 1721057, PMID 16682971, PMID 16141072